PlantCoreMetabolism v1.3.0 (ljs1002/Cannell-et-al-Marchantia-carbon-conversion-efficiency): tryptophan biosynthesis
Organism: an organism or community that the file does not name
6 reactions.

1. ANTHRANSYN-RXN:Anthranilate synthase (ANTHRANSYN_RXN_p), EC 4.1.3.27
   L-Glutamine + Chorismate ⇌ H+ + Anthranilate + L-Glutamate + Pyruvate  (plastid)

2. PRTRANS-RXN:Anthranilate phosphoribosyltransferase (PRTRANS_RXN_p), EC 2.4.2.18
   0.55 PPi + 0.65 H+ + 0.45 bPPI + N-5-PHOSPHORIBOSYL-ANTHRANILATE ⇌ Anthranilate + 0.8 PRPP + 0.2 aPRPP  (plastid)

3. PRAISOM-RXN:Phosphoribosylanthranilate isomerase (PRAISOM_RXN_p), EC 5.3.1.24
   N-5-PHOSPHORIBOSYL-ANTHRANILATE → CARBOXYPHENYLAMINO-DEOXYRIBULOSE-P  (plastid)

4. IGPSYN-RXN:NIL (IGPSYN_RXN_p), EC 4.1.1.48
   H+ + CARBOXYPHENYLAMINO-DEOXYRIBULOSE-P → CARBON-DIOXIDE + H2O + INDOLE-3-GLYCEROL-P  (plastid)

5. RXN0-2381:NIL (RXN0_2381_p)
   INDOLE-3-GLYCEROL-P ⇌ indol + Glyceraldehyde3-phosphate  (plastid)

6. RXN0-2382:NIL (RXN0_2382_p), EC 4.2.1.20
   indol + L-Serine → H2O + L-Tryptophan  (plastid)